Pathway: Metabolic pathways - Klebsiella pneumoniae subsp. pneumoniae 1084 (serotype K1) (part 3 of 11)
KEGG pathway kpp01100
Organism: Klebsiella pneumoniae subsp. pneumoniae 1084 (serotype K1) (Prokaryotes > Bacteria > Enterobacteria > Klebsiella)
Projected from a reference pathway through KEGG orthologs, so not all of it need apply to this organism.

## KDO2-lipid A biosynthesis, Raetz pathway, LpxL-LpxM type (module M00060, complete in this genome)
3) UDP-3-O-(3-hydroxytetradecanoyl)-D-glucosamine <=> UDP-2,3-bis(3-hydroxytetradecanoyl)glucosamine. UDP-3-O-(3-hydroxytetradecanoyl)-D-glucosamine + (3R)-3-Hydroxytetradecanoyl-[acyl-carrier protein] <=> UDP-2,3-bis(3-hydroxytetradecanoyl)glucosamine + Acyl-carrier protein (R04550, EC 2.3.1.191). Catalysed by UDP-3-O-[3-hydroxymyristoyl] glucosamine N-acyltransferase: A79E_4098.
4) UDP-2,3-bis(3-hydroxytetradecanoyl)glucosamine <=> Lipid X. UDP-2,3-bis(3-hydroxytetradecanoyl)glucosamine + H2O <=> UMP + Lipid X (R04549, EC 3.6.1.54). Catalysed by UDP-2,3-diacylglucosamine hydrolase: A79E_3782.
5) UDP-2,3-bis(3-hydroxytetradecanoyl)glucosamine + Lipid X <=> Lipid A disaccharide. UDP-2,3-bis(3-hydroxytetradecanoyl)glucosamine + Lipid X <=> UDP + Lipid A disaccharide (R04606, EC 2.4.1.182). Catalysed by lipid-A-disaccharide synthase: A79E_4095.
6) Lipid A disaccharide <=> 2,3,2'3'-Tetrakis(3-hydroxytetradecanoyl)-D-glucosaminyl-1,6-beta-D-glucosamine 1,4'-bisphosphate. ATP + Lipid A disaccharide <=> ADP + 2,3,2'3'-Tetrakis(3-hydroxytetradecanoyl)-D-glucosaminyl-1,6-beta-D-glucosamine 1,4'-bisphosphate (R04657, EC 2.7.1.130). Catalysed by tetraacyldisaccharide 4'-kinase: A79E_3296.
7) 2,3,2'3'-Tetrakis(3-hydroxytetradecanoyl)-D-glucosaminyl-1,6-beta-D-glucosamine 1,4'-bisphosphate <=> 3-Deoxy-D-manno-octulosonyl-lipid IV(A). 2,3,2'3'-Tetrakis(3-hydroxytetradecanoyl)-D-glucosaminyl-1,6-beta-D-glucosamine 1,4'-bisphosphate + CMP-3-deoxy-D-manno-octulosonate <=> 3-Deoxy-D-manno-octulosonyl-lipid IV(A) + CMP (R04658, EC 2.4.99.12). Catalysed by 3-deoxy-D-manno-octulosonic-acid transferase: A79E_0142.
8) 3-Deoxy-D-manno-octulosonyl-lipid IV(A) <=> KDO2-lipid IVA. 3-Deoxy-D-manno-octulosonyl-lipid IV(A) + CMP-3-deoxy-D-manno-octulosonate <=> KDO2-lipid IVA + CMP (R05074, EC 2.4.99.13). Catalysed by 3-deoxy-D-manno-octulosonic-acid transferase: A79E_0142.
9) KDO2-lipid IVA <=> Lauroyl-KDO2-lipid IV(A). Reaction R05146. No gene is listed for this step.
10) Lauroyl-KDO2-lipid IV(A) <=> KDO2-lipid A. Tetradecanoyl-[acp] + Lauroyl-KDO2-lipid IV(A) <=> KDO2-lipid A + Acyl-carrier protein (R05075, EC 2.3.1.243). Catalysed by lauroyl-Kdo2-lipid IVA myristoyltransferase: A79E_1862.

## Menaquinone biosynthesis, chorismate (+ polyprenyl-PP) => menaquinol (module M00116, complete in this genome)
1) Chorismate <=> Isochorismate (R01717, EC 5.4.4.2). Catalysed by isochorismate synthase: A79E_3629; menaquinone-specific isochorismate synthase: A79E_1439.
2) Isochorismate <=> 2-Succinyl-5-enolpyruvyl-6-hydroxy-3-cyclohexene-1-carboxylate. Isochorismate + 2-Oxoglutarate <=> 2-Succinyl-5-enolpyruvyl-6-hydroxy-3-cyclohexene-1-carboxylate + CO2 (R08165, EC 2.2.1.9). Catalysed by 2-succinyl-5-enolpyruvyl-6-hydroxy-3-cyclohexene-1-carboxylate synthase: A79E_1440.
3) 2-Succinyl-5-enolpyruvyl-6-hydroxy-3-cyclohexene-1-carboxylate <=> (1R,6R)-6-Hydroxy-2-succinylcyclohexa-2,4-diene-1-carboxylate. 2-Succinyl-5-enolpyruvyl-6-hydroxy-3-cyclohexene-1-carboxylate <=> (1R,6R)-6-Hydroxy-2-succinylcyclohexa-2,4-diene-1-carboxylate + Pyruvate (R08166, EC 4.2.99.20). Catalysed by 2-succinyl-6-hydroxy-2,4-cyclohexadiene-1-carboxylate synthase: A79E_1441.
4) (1R,6R)-6-Hydroxy-2-succinylcyclohexa-2,4-diene-1-carboxylate <=> 2-Succinylbenzoate. 2-Succinylbenzoate + H2O <=> (1R,6R)-6-Hydroxy-2-succinylcyclohexa-2,4-diene-1-carboxylate (R04031, EC 4.2.1.113). Catalysed by o-succinylbenzoate synthase: A79E_1443.
5) 2-Succinylbenzoate <=> 2-Succinylbenzoyl-CoA. ATP + 2-Succinylbenzoate + CoA <=> AMP + Diphosphate + 2-Succinylbenzoyl-CoA (R04030, EC 6.2.1.26). Catalysed by o-succinylbenzoate---CoA ligase: A79E_1444.
6) 2-Succinylbenzoyl-CoA <=> 1,4-Dihydroxy-2-naphthoyl-CoA. 2-Succinylbenzoyl-CoA <=> 1,4-Dihydroxy-2-naphthoyl-CoA + H2O (R07263, EC 4.1.3.36). Catalysed by naphthoate synthase: A79E_1442.
7) 1,4-Dihydroxy-2-naphthoyl-CoA <=> 1,4-Dihydroxy-2-naphthoate. 1,4-Dihydroxy-2-naphthoyl-CoA + H2O <=> 1,4-Dihydroxy-2-naphthoate + CoA (R07262, EC 3.1.2.28). Catalysed by 1,4-dihydroxy-2-naphthoyl-CoA hydrolase: A79E_2083.
8) 1,4-Dihydroxy-2-naphthoate + all-trans-Polyprenyl diphosphate <=> Demethylmenaquinol. all-trans-Polyprenyl diphosphate + 1,4-Dihydroxy-2-naphthoate <=> Demethylmenaquinol + Diphosphate + CO2 (R10757, EC 2.5.1.74). Catalysed by 1,4-dihydroxy-2-naphthoate polyprenyltransferase: A79E_4963.
9) Demethylmenaquinol <=> Menaquinol. Demethylmenaquinol + S-Adenosyl-L-methionine <=> Menaquinol + S-Adenosyl-L-homocysteine (R09736, EC 2.1.1.163). Catalysed by demethylmenaquinone methyltransferase / 2-methoxy-6-polyprenyl-1,4-benzoquinol methylase: A79E_4859.

## Ubiquinone biosynthesis, prokaryotes, chorismate (+ polyprenyl-PP) => ubiquinol (module M00117, complete in this genome)
1) Chorismate <=> 4-Hydroxybenzoate. 4-Hydroxybenzoate + Pyruvate <=> Chorismate (R01302, EC 4.1.3.40). Catalysed by chorismate lyase: A79E_4764.
2) 4-Hydroxybenzoate + all-trans-Polyprenyl diphosphate <=> 4-Hydroxy-3-polyprenylbenzoate. all-trans-Polyprenyl diphosphate + 4-Hydroxybenzoate <=> 4-Hydroxy-3-polyprenylbenzoate + Diphosphate (R05000, EC 2.5.1.39). Catalysed by 4-hydroxybenzoate polyprenyltransferase: A79E_4763.
3) 4-Hydroxy-3-polyprenylbenzoate <=> 2-Polyprenylphenol. 2-Polyprenylphenol + CO2 <=> 4-Hydroxy-3-polyprenylbenzoate (R04985, EC 4.1.1.98). Catalysed by 4-hydroxy-3-polyprenylbenzoate decarboxylase: A79E_4850; flavin prenyltransferase: A79E_1399.
4) 2-Polyprenylphenol <=> 2-Polyprenyl-6-hydroxyphenol. 2-Polyprenylphenol + NADPH + H+ + Oxygen <=> 2-Polyprenyl-6-hydroxyphenol + NADP+ + H2O (R08768, EC 1.14.13.240). Catalysed by 2-polyprenylphenol 6-hydroxylase: A79E_0765.
5) 2-Polyprenyl-6-hydroxyphenol <=> 2-Polyprenyl-6-methoxyphenol. 2-Polyprenyl-6-hydroxyphenol + S-Adenosyl-L-methionine <=> 2-Polyprenyl-6-methoxyphenol + S-Adenosyl-L-homocysteine (R08769, EC 2.1.1.222). Catalysed by 2-polyprenyl-6-hydroxyphenyl methylase / 3-demethylubiquinone-9 3-methyltransferase: A79E_1462.
6) 2-Polyprenyl-6-methoxyphenol <=> 2-Methoxy-6-all-trans-polyprenyl-1,4-benzoquinol. 2-Polyprenyl-6-methoxyphenol + Oxygen <=> 2-Methoxy-6-all-trans-polyprenyl-1,4-benzoquinol + H2O (R12658, EC 1.14.13.-). Catalysed by 2-octaprenyl-6-methoxyphenol hydroxylase: A79E_0764.
7) 2-Methoxy-6-all-trans-polyprenyl-1,4-benzoquinol <=> 5-Methoxy-2-methyl-3-(all-trans-polyprenyl)benzene-1,4-diol. S-Adenosyl-L-methionine + 2-Methoxy-6-all-trans-polyprenyl-1,4-benzoquinol <=> S-Adenosyl-L-homocysteine + 5-Methoxy-2-methyl-3-(all-trans-polyprenyl)benzene-1,4-diol (R09737, EC 2.1.1.201). Catalysed by demethylmenaquinone methyltransferase / 2-methoxy-6-polyprenyl-1,4-benzoquinol methylase: A79E_4859.
8) 5-Methoxy-2-methyl-3-(all-trans-polyprenyl)benzene-1,4-diol <=> 3-Demethylubiquinol. 5-Methoxy-2-methyl-3-(all-trans-polyprenyl)benzene-1,4-diol + Reduced acceptor + Oxygen <=> 3-Demethylubiquinol + Acceptor + H2O (R12067, EC 1.14.99.60). Catalysed by 3-demethoxyubiquinol 3-hydroxylase: A79E_3551.
9) 3-Demethylubiquinol <=> Ubiquinol. S-Adenosyl-L-methionine + 3-Demethylubiquinol <=> S-Adenosyl-L-homocysteine + Ubiquinol (R12657, EC 2.1.1.64). Catalysed by 2-polyprenyl-6-hydroxyphenyl methylase / 3-demethylubiquinone-9 3-methyltransferase: A79E_1462.

## Phenylacetate degradation, phenylaxetate => acetyl-CoA/succinyl-CoA (module M00878, complete in this genome)
1) Phenylacetic acid <=> Phenylacetyl-CoA. ATP + Phenylacetic acid + CoA <=> AMP + Diphosphate + Phenylacetyl-CoA (R02539, EC 6.2.1.30). Catalysed by phenylacetate-CoA ligase: A79E_2760.
2) Phenylacetyl-CoA <=> 2-(1,2-Epoxy-1,2-dihydrophenyl)acetyl-CoA. Phenylacetyl-CoA + Oxygen + NADPH + H+ <=> 2-(1,2-Epoxy-1,2-dihydrophenyl)acetyl-CoA + H2O + NADP+ (R09838, EC 1.14.13.149). Catalysed by ring-1,2-phenylacetyl-CoA epoxidase subunit PaaA: A79E_2770; ring-1,2-phenylacetyl-CoA epoxidase subunit PaaB: A79E_2769; ring-1,2-phenylacetyl-CoA epoxidase subunit PaaC: A79E_2768; ring-1,2-phenylacetyl-CoA epoxidase subunit PaaD: A79E_2767; ring-1,2-phenylacetyl-CoA epoxidase subunit PaaE: A79E_2766.
3) 2-(1,2-Epoxy-1,2-dihydrophenyl)acetyl-CoA <=> 2-Oxepin-2(3H)-ylideneacetyl-CoA (R09837, EC 5.3.3.18). Catalysed by 2-(1,2-epoxy-1,2-dihydrophenyl)acetyl-CoA isomerase: A79E_2764.
4) 2-Oxepin-2(3H)-ylideneacetyl-CoA <=> 3-Oxo-5,6-dehydrosuberyl-CoA semialdehyde. 2-Oxepin-2(3H)-ylideneacetyl-CoA + H2O <=> 3-Oxo-5,6-dehydrosuberyl-CoA semialdehyde (R09836, EC 3.3.2.12). Catalysed by oxepin-CoA hydrolase / 3-oxo-5,6-dehydrosuberyl-CoA semialdehyde dehydrogenase: A79E_2772.
5) 3-Oxo-5,6-dehydrosuberyl-CoA semialdehyde <=> 3-Oxo-5,6-dehydrosuberyl-CoA. 3-Oxo-5,6-dehydrosuberyl-CoA semialdehyde + NADP+ + H2O <=> 3-Oxo-5,6-dehydrosuberyl-CoA + NADPH + H+ (R09820, EC 1.2.1.91). Catalysed by oxepin-CoA hydrolase / 3-oxo-5,6-dehydrosuberyl-CoA semialdehyde dehydrogenase: A79E_2772.
6) 3-Oxo-5,6-dehydrosuberyl-CoA <=> 5-Carboxy-2-pentenoyl-CoA. 3-Oxo-5,6-dehydrosuberyl-CoA + CoA <=> 5-Carboxy-2-pentenoyl-CoA + Acetyl-CoA (R09839, EC 2.3.1.223). Catalysed by 3-oxo-5,6-didehydrosuberyl-CoA/3-oxoadipyl-CoA thiolase: A79E_2761; 2-(1,2-epoxy-1,2-dihydrophenyl)acetyl-CoA isomerase: A79E_2764.
7) 5-Carboxy-2-pentenoyl-CoA <=> (3S)-3-Hydroxyadipyl-CoA. 5-Carboxy-2-pentenoyl-CoA + H2O <=> (3S)-3-Hydroxyadipyl-CoA (R06942, EC 4.2.1.17). Catalysed by enoyl-CoA hydratase: A79E_2765; 3-hydroxyacyl-CoA dehydrogenase / enoyl-CoA hydratase / 3-hydroxybutyryl-CoA epimerase: A79E_1378; 3-hydroxyacyl-CoA dehydrogenase / enoyl-CoA hydratase / 3-hydroxybutyryl-CoA epimerase / enoyl-CoA isomerase: A79E_4847.
8) (3S)-3-Hydroxyadipyl-CoA <=> 3-Oxoadipyl-CoA. (3S)-3-Hydroxyadipyl-CoA + NAD+ <=> 3-Oxoadipyl-CoA + NADH + H+ (R06941, EC 1.1.1.157, 1.1.1.35). Catalysed by 3-hydroxybutyryl-CoA dehydrogenase: A79E_2196, A79E_2763; 3-hydroxyacyl-CoA dehydrogenase / enoyl-CoA hydratase / 3-hydroxybutyryl-CoA epimerase: A79E_1378; 3-hydroxyacyl-CoA dehydrogenase / enoyl-CoA hydratase / 3-hydroxybutyryl-CoA epimerase / enoyl-CoA isomerase: A79E_4847.
9) 3-Oxoadipyl-CoA <=> Succinyl-CoA. Succinyl-CoA + Acetyl-CoA <=> CoA + 3-Oxoadipyl-CoA (R00829, EC 2.3.1.16, 2.3.1.174). Catalysed by acetyl-CoA acyltransferase: A79E_1377, A79E_4848; 3-oxo-5,6-didehydrosuberyl-CoA/3-oxoadipyl-CoA thiolase: A79E_2761.

## Thiamine biosynthesis, prokaryotes, AIR (+ DXP/tyrosine) => TMP/TPP (module M00127, complete in this genome)
1) Sulfur-carrier protein <=> Adenylyl-[sulfur-carrier protein]. Sulfur-carrier protein + ATP <=> Adenylyl-[sulfur-carrier protein] + Diphosphate (R07459, EC 2.7.7.73). Catalysed by sulfur carrier protein ThiS adenylyltransferase: A79E_4813.
2) Adenylyl-[sulfur-carrier protein] <=> Thiocarboxy-[sulfur-carrier protein]. [Enzyme]-S-sulfanylcysteine + Adenylyl-[sulfur-carrier protein] + Reduced acceptor <=> AMP + Thiocarboxy-[sulfur-carrier protein] + [Enzyme]-cysteine + Acceptor (R07461, EC 2.8.1.4). Catalysed by tRNA uracil 4-sulfurtransferase: A79E_3910.
3) New starting compound: L-Tyrosine <=> Iminoglycine. L-Tyrosine + S-Adenosyl-L-methionine + Reduced acceptor <=> Iminoglycine + 4-Cresol + 5'-Deoxyadenosine + L-Methionine + Acceptor (R10246, EC 4.1.99.19). Catalysed by 2-iminoacetate synthase: A79E_4816.
4) 1-Deoxy-D-xylulose 5-phosphate + Iminoglycine + Thiocarboxy-[sulfur-carrier protein] <=> 2-[(2R,5Z)-2-Carboxy-4-methylthiazol-5(2H)-ylidene]ethyl phosphate. 1-Deoxy-D-xylulose 5-phosphate + Iminoglycine + Thiocarboxy-[sulfur-carrier protein] <=> 2-[(2R,5Z)-2-Carboxy-4-methylthiazol-5(2H)-ylidene]ethyl phosphate + Sulfur-carrier protein + 2 H2O (R10247, EC 2.8.1.10). Catalysed by thiazole synthase: A79E_4815.
5) 2-[(2R,5Z)-2-Carboxy-4-methylthiazol-5(2H)-ylidene]ethyl phosphate <=> 2-(2-Carboxy-4-methylthiazol-5-yl)ethyl phosphate. Reaction R09977. No gene is listed for this step.
6) New starting compound: Aminoimidazole ribotide <=> 4-Amino-2-methyl-5-(phosphooxymethyl)pyrimidine. Aminoimidazole ribotide + S-Adenosyl-L-methionine <=> 4-Amino-2-methyl-5-(phosphooxymethyl)pyrimidine + 5'-Deoxyadenosine + L-Methionine + Formate + CO (R03472, EC 4.1.99.17). Catalysed by phosphomethylpyrimidine synthase: A79E_4811.
7) 4-Amino-2-methyl-5-(phosphooxymethyl)pyrimidine <=> 4-Amino-5-hydroxymethyl-2-methylpyrimidine diphosphate. ATP + 4-Amino-2-methyl-5-(phosphooxymethyl)pyrimidine <=> ADP + 4-Amino-5-hydroxymethyl-2-methylpyrimidine diphosphate (R04509, EC 2.7.4.7). Catalysed by hydroxymethylpyrimidine/phosphomethylpyrimidine kinase: A79E_1557.
8) 4-Amino-5-hydroxymethyl-2-methylpyrimidine diphosphate + 2-(2-Carboxy-4-methylthiazol-5-yl)ethyl phosphate <=> Thiamin monophosphate. 4-Amino-5-hydroxymethyl-2-methylpyrimidine diphosphate + 2-(2-Carboxy-4-methylthiazol-5-yl)ethyl phosphate <=> Thiamin monophosphate + Diphosphate + CO2 (R10712, EC 2.5.1.3). Catalysed by thiamine-phosphate pyrophosphorylase: A79E_4812.
9) Thiamin monophosphate <=> Thiamin diphosphate. ATP + Thiamin monophosphate <=> ADP + Thiamin diphosphate (R00617, EC 2.7.4.16). Catalysed by thiamine-monophosphate kinase: A79E_3915.

## Deoxyribonucleotide biosynthesis, ADP/GDP/CDP/UDP => dATP/dGTP/dCTP/dUTP (module M00053, complete in this genome)
1) ADP <=> dADP. dADP + Thioredoxin disulfide + H2O <=> Thioredoxin + ADP (R02017, EC 1.17.4.1). Catalysed by ribonucleoside-diphosphate reductase alpha chain: A79E_1091, A79E_1461; ribonucleoside-diphosphate reductase beta chain: A79E_1090, A79E_1460.
2) dADP <=> dATP. ATP + dADP <=> ADP + dATP (R01137, EC 2.7.4.6). Catalysed by nucleoside-diphosphate kinase: A79E_1253.
3) New starting compound: GDP <=> dGDP. dGDP + Thioredoxin disulfide + H2O <=> GDP + Thioredoxin (R02019, EC 1.17.4.1). Catalysed by ribonucleoside-diphosphate reductase alpha chain: A79E_1091, A79E_1461; ribonucleoside-diphosphate reductase beta chain: A79E_1090, A79E_1460.
4) dGDP <=> dGTP. ATP + dGDP <=> ADP + dGTP (R01857, EC 2.7.4.6). Catalysed by nucleoside-diphosphate kinase: A79E_1253.
5) New starting compound: CDP <=> dCDP. dCDP + Thioredoxin disulfide + H2O <=> Thioredoxin + CDP (R02024, EC 1.17.4.1). Catalysed by ribonucleoside-diphosphate reductase alpha chain: A79E_1091, A79E_1461; ribonucleoside-diphosphate reductase beta chain: A79E_1090, A79E_1460.
6) dCDP <=> dCTP. ATP + dCDP <=> ADP + dCTP (R02326, EC 2.7.4.6). Catalysed by nucleoside-diphosphate kinase: A79E_1253.
7) New starting compound: UDP <=> dUDP. dUDP + Thioredoxin disulfide + H2O <=> Thioredoxin + UDP (R02018, EC 1.17.4.1). Catalysed by ribonucleoside-diphosphate reductase alpha chain: A79E_1091, A79E_1461; ribonucleoside-diphosphate reductase beta chain: A79E_1090, A79E_1460.
8) dUDP <=> dUTP. ATP + dUDP <=> ADP + dUTP (R02331, EC 2.7.4.6). Catalysed by nucleoside-diphosphate kinase: A79E_1253.

## Gluconeogenesis, oxaloacetate => fructose-6P (module M00003, complete in this genome)
1) Oxaloacetate <=> Phosphoenolpyruvate. ATP + Oxaloacetate <=> ADP + Phosphoenolpyruvate + CO2 (R00341, EC 4.1.1.49). Catalysed by phosphoenolpyruvate carboxykinase (ATP): A79E_0340, A79E_1954.
2) Phosphoenolpyruvate <=> 2-Phospho-D-glycerate. Reaction R00658 (A79E_0974), as in step 9 of module M00001.
3) 2-Phospho-D-glycerate <=> 3-Phospho-D-glycerate. Reaction R01518 (A79E_3477, A79E_0159, A79E_4298), as in step 8 of module M00001.
4) 3-Phospho-D-glycerate <=> 3-Phospho-D-glyceroyl phosphate. Reaction R01512 (A79E_0751), as in step 7 of module M00001.
5) 3-Phospho-D-glyceroyl phosphate <=> D-Glyceraldehyde 3-phosphate. Reaction R01061 (A79E_2735, A79E_2990), as in step 6 of module M00001.
6) D-Glyceraldehyde 3-phosphate <=> Glycerone phosphate. Reaction R01015 (A79E_0108), as in step 5 of module M00001.
7) Glycerone phosphate + D-Glyceraldehyde 3-phosphate <=> D-Fructose 1,6-bisphosphate. Reaction R01068 (A79E_0752, A79E_3936, A79E_4992, A79E_1558), as in step 4 of module M00001.
8) D-Fructose 1,6-bisphosphate <=> D-Fructose 6-phosphate. D-Fructose 1,6-bisphosphate + H2O <=> D-Fructose 6-phosphate + Orthophosphate (R00762, EC 3.1.3.11). Catalysed by fructose-1,6-bisphosphatase II: A79E_0112; fructose-1,6-bisphosphatase I: A79E_4572.

## Benzoate degradation, benzoate => catechol / methylbenzoate => methylcatechol (module M00551, complete in this genome)
1) Benzoate <=> (1R,6S)-1,6-Dihydroxycyclohexa-2,4-diene-1-carboxylate. Benzoate + NADH + H+ + Oxygen <=> (1R,6S)-1,6-Dihydroxycyclohexa-2,4-diene-1-carboxylate + NAD+ (R05621, EC 1.14.12.10). Catalysed by benzoate/toluate 1,2-dioxygenase subunit alpha: A79E_2373; benzoate/toluate 1,2-dioxygenase subunit beta: A79E_2374; benzoate/toluate 1,2-dioxygenase reductase component: A79E_2375.
2) (1R,6S)-1,6-Dihydroxycyclohexa-2,4-diene-1-carboxylate <=> Catechol. (1R,6S)-1,6-Dihydroxycyclohexa-2,4-diene-1-carboxylate + NAD+ <=> Catechol + NADH + CO2 + H+ (R00813, EC 1.3.1.25). Catalysed by dihydroxycyclohexadiene carboxylate dehydrogenase: A79E_2376.
3) New starting compound: Toluate <=> cis-1,2-Dihydroxy-4-methylcyclohexa-3,5-diene-1-carboxylate. Toluate + Oxygen + NADH + H+ <=> cis-1,2-Dihydroxy-4-methylcyclohexa-3,5-diene-1-carboxylate + NAD+ (R05290, EC 1.14.12.-). Catalysed by benzoate/toluate 1,2-dioxygenase subunit alpha: A79E_2373; benzoate/toluate 1,2-dioxygenase subunit beta: A79E_2374; benzoate/toluate 1,2-dioxygenase reductase component: A79E_2375.
4) cis-1,2-Dihydroxy-4-methylcyclohexa-3,5-diene-1-carboxylate <=> 4-Methylcatechol. cis-1,2-Dihydroxy-4-methylcyclohexa-3,5-diene-1-carboxylate + NAD+ <=> 4-Methylcatechol + CO2 + NADH + H+ (R05292, EC 1.3.1.67). Catalysed by dihydroxycyclohexadiene carboxylate dehydrogenase: A79E_2376.
5) New starting compound: o-Toluate <=> 1,2-Dihydroxy-6-methylcyclohexa-3,5-dienecarboxylate. o-Toluate + Oxygen + NADH + H+ <=> 1,2-Dihydroxy-6-methylcyclohexa-3,5-dienecarboxylate + NAD+ (R05428, EC 1.14.12.-). Catalysed by benzoate/toluate 1,2-dioxygenase subunit alpha: A79E_2373; benzoate/toluate 1,2-dioxygenase subunit beta: A79E_2374; benzoate/toluate 1,2-dioxygenase reductase component: A79E_2375.
6) 1,2-Dihydroxy-6-methylcyclohexa-3,5-dienecarboxylate <=> 2,3-Dihydroxytoluene. 1,2-Dihydroxy-6-methylcyclohexa-3,5-dienecarboxylate + NAD+ <=> 2,3-Dihydroxytoluene + NADH + CO2 + H+ (R05314, EC 1.3.1.68). Catalysed by dihydroxycyclohexadiene carboxylate dehydrogenase: A79E_2376.
7) New starting compound: m-Methylbenzoate <=> 1,6-Dihydroxy-5-methylcyclohexa-2,4-dienecarboxylate. m-Methylbenzoate + NADH + Oxygen + H+ <=> 1,6-Dihydroxy-5-methylcyclohexa-2,4-dienecarboxylate + NAD+ (R05665, EC 1.14.12.-). Catalysed by benzoate/toluate 1,2-dioxygenase subunit alpha: A79E_2373; benzoate/toluate 1,2-dioxygenase subunit beta: A79E_2374; benzoate/toluate 1,2-dioxygenase reductase component: A79E_2375.
8) 1,6-Dihydroxy-5-methylcyclohexa-2,4-dienecarboxylate <=> 2,3-Dihydroxytoluene. 1,6-Dihydroxy-5-methylcyclohexa-2,4-dienecarboxylate + NAD+ <=> 2,3-Dihydroxytoluene + CO2 + NADH + H+ (R05309, EC 1.3.1.-). Catalysed by dihydroxycyclohexadiene carboxylate dehydrogenase: A79E_2376.

## Siroheme biosynthesis, glutamyl-tRNA => siroheme (module M00846, complete in this genome)
1) L-Glutamyl-tRNA(Glu) <=> (S)-4-Amino-5-oxopentanoate. Reaction R04109 (A79E_1999), as in step 2 of module M00121.
2) (S)-4-Amino-5-oxopentanoate <=> 5-Aminolevulinate. Reaction R02272 (A79E_4121), as in step 3 of module M00121.
3) 5-Aminolevulinate <=> Porphobilinogen. Reaction R00036 (A79E_1734, A79E_3969), as in step 4 of module M00121.
4) Porphobilinogen <=> Hydroxymethylbilane. Reaction R00084 (A79E_4883), as in step 5 of module M00121.
5) Hydroxymethylbilane <=> Uroporphyrinogen III. Reaction R03165 (A79E_4884), as in step 6 of module M00121.
6) Uroporphyrinogen III <=> Precorrin 2. 2 S-Adenosyl-L-methionine + Uroporphyrinogen III <=> 2 S-Adenosyl-L-homocysteine + Precorrin 2 (R03194, EC 2.1.1.107). Catalysed by uroporphyrin-III C-methyltransferase / precorrin-2 dehydrogenase / sirohydrochlorin ferrochelatase: A79E_0357, A79E_0983; uroporphyrin-III C-methyltransferase: A79E_4885.
7) Precorrin 2 <=> Sirohydrochlorin. Precorrin 2 + NAD+ <=> Sirohydrochlorin + NADH + H+ (R03947, EC 1.3.1.76). Catalysed by uroporphyrin-III C-methyltransferase / precorrin-2 dehydrogenase / sirohydrochlorin ferrochelatase: A79E_0357, A79E_0983.
8) Sirohydrochlorin <=> Siroheme. Siroheme + 2 H+ <=> Fe2+ + Sirohydrochlorin (R02864, EC 4.99.1.4). Catalysed by uroporphyrin-III C-methyltransferase / precorrin-2 dehydrogenase / sirohydrochlorin ferrochelatase: A79E_0357, A79E_0983.

## Ubiquinone biosynthesis, O2-independent, prokaryotes, chorismate (+ polyprenyl-PP) => ubiquinol (module M00989, complete in this genome)
1) Chorismate <=> 4-Hydroxybenzoate. Reaction R01302 (A79E_4764), as in step 1 of module M00117.
2) 4-Hydroxybenzoate + all-trans-Polyprenyl diphosphate <=> 4-Hydroxy-3-polyprenylbenzoate. Reaction R05000 (A79E_4763), as in step 2 of module M00117.
3) 4-Hydroxy-3-polyprenylbenzoate <=> 2-Polyprenylphenol. Reaction R04985 (A79E_4850, A79E_1399), as in step 3 of module M00117.
4) 2-Polyprenylphenol <=> 2-Polyprenyl-6-hydroxyphenol. 2-Polyprenylphenol + Prephenate + Acceptor <=> 2-Polyprenyl-6-hydroxyphenol + Phenylpyruvate + CO2 + Reduced acceptor (R13439, EC 1.97.1.15). Catalysed by 2-(all-trans-polyprenyl)phenol 6-hydroxylase (prephenate) UbiU: A79E_0547; 2-(all-trans-polyprenyl)phenol 6-hydroxylase (prephenate) UbiV: A79E_0546.
5) 2-Polyprenyl-6-hydroxyphenol <=> 2-Polyprenyl-6-methoxyphenol. Reaction R08769 (A79E_1462), as in step 5 of module M00117.
6) 2-Polyprenyl-6-methoxyphenol <=> 2-Methoxy-6-all-trans-polyprenyl-1,4-benzoquinol. 2-Polyprenyl-6-methoxyphenol + Prephenate + Acceptor <=> 2-Methoxy-6-all-trans-polyprenyl-1,4-benzoquinol + Phenylpyruvate + CO2 + Reduced acceptor (R13440, EC 1.97.1.15). Catalysed by 2-(all-trans-polyprenyl)phenol 6-hydroxylase (prephenate) UbiU: A79E_0547; 2-(all-trans-polyprenyl)phenol 6-hydroxylase (prephenate) UbiV: A79E_0546.
7) 2-Methoxy-6-all-trans-polyprenyl-1,4-benzoquinol <=> 5-Methoxy-2-methyl-3-(all-trans-polyprenyl)benzene-1,4-diol. Reaction R09737 (A79E_4859), as in step 7 of module M00117.
8) 5-Methoxy-2-methyl-3-(all-trans-polyprenyl)benzene-1,4-diol <=> 3-Demethylubiquinol. 5-Methoxy-2-methyl-3-(all-trans-polyprenyl)benzene-1,4-diol + Prephenate + Acceptor <=> 3-Demethylubiquinol + Phenylpyruvate + CO2 + Reduced acceptor (R13441, EC 1.97.1.15). Catalysed by 2-(all-trans-polyprenyl)phenol 6-hydroxylase (prephenate) UbiU: A79E_0547; 2-(all-trans-polyprenyl)phenol 6-hydroxylase (prephenate) UbiV: A79E_0546.
9) 3-Demethylubiquinol <=> Ubiquinol. Reaction R12657 (A79E_1462), as in step 9 of module M00117.

## PreQ1 biosynthesis, GTP => 7-Aminomethyl-7-deazaguanine (module M00988, complete in this genome)
1) GTP <=> Formamidopyrimidine nucleoside triphosphate. GTP + H2O <=> Formamidopyrimidine nucleoside triphosphate (R00428, EC 3.5.4.16). Catalysed by GTP cyclohydrolase IA: A79E_1512; GTP cyclohydrolase IB: A79E_1724.
2) Formamidopyrimidine nucleoside triphosphate <=> 2,5-Diaminopyrimidine nucleoside triphosphate. Formamidopyrimidine nucleoside triphosphate + H2O <=> 2,5-Diaminopyrimidine nucleoside triphosphate + Formate (R05046, EC 3.5.4.16). Catalysed by GTP cyclohydrolase IA: A79E_1512; GTP cyclohydrolase IB: A79E_1724.
3) 2,5-Diaminopyrimidine nucleoside triphosphate <=> 2,5-Diamino-6-(5'-triphosphoryl-3',4'-trihydroxy-2'-oxopentyl)-amino-4-oxopyrimidine (R05048, EC 3.5.4.16). Catalysed by GTP cyclohydrolase IA: A79E_1512; GTP cyclohydrolase IB: A79E_1724.
4) 2,5-Diamino-6-(5'-triphosphoryl-3',4'-trihydroxy-2'-oxopentyl)-amino-4-oxopyrimidine <=> 7,8-Dihydroneopterin 3'-triphosphate. 7,8-Dihydroneopterin 3'-triphosphate + H2O <=> 2,5-Diamino-6-(5'-triphosphoryl-3',4'-trihydroxy-2'-oxopentyl)-amino-4-oxopyrimidine (R04639, EC 3.5.4.16). Catalysed by GTP cyclohydrolase IA: A79E_1512; GTP cyclohydrolase IB: A79E_1724.
5) 7,8-Dihydroneopterin 3'-triphosphate <=> 6-Carboxy-5,6,7,8-tetrahydropterin. 7,8-Dihydroneopterin 3'-triphosphate + H2O <=> 6-Carboxy-5,6,7,8-tetrahydropterin + Acetaldehyde + Triphosphate (R09959, EC 4.1.2.50). Catalysed by 6-pyruvoyltetrahydropterin/6-carboxytetrahydropterin synthase: A79E_0978.
6) 6-Carboxy-5,6,7,8-tetrahydropterin <=> 7-Carboxy-7-carbaguanine. 6-Carboxy-5,6,7,8-tetrahydropterin <=> 7-Carboxy-7-carbaguanine + Ammonia (R10002, EC 4.3.99.3). Catalysed by 7-carboxy-7-deazaguanine synthase: A79E_0977.
7) 7-Carboxy-7-carbaguanine <=> 7-Cyano-7-carbaguanine. 2 ATP + Ammonia + 7-Carboxy-7-carbaguanine <=> 2 AMP + 2 Diphosphate + 7-Cyano-7-carbaguanine (R09978, EC 6.3.4.20). Catalysed by 7-cyano-7-deazaguanine synthase: A79E_3877.
8) 7-Cyano-7-carbaguanine <=> 7-Aminomethyl-7-carbaguanine. 7-Aminomethyl-7-carbaguanine + 2 NADP+ <=> 7-Cyano-7-carbaguanine + 2 NADPH + 2 H+ (R07605, EC 1.7.1.13). Catalysed by 7-cyano-7-deazaguanine reductase: A79E_0960.

## Shikimate pathway, phosphoenolpyruvate + erythrose-4P => chorismate (module M00022, complete in this genome)
1) Phosphoenolpyruvate + D-Erythrose 4-phosphate <=> 2-Dehydro-3-deoxy-D-arabino-heptonate 7-phosphate. Phosphoenolpyruvate + D-Erythrose 4-phosphate + H2O <=> 2-Dehydro-3-deoxy-D-arabino-heptonate 7-phosphate + Orthophosphate (R01826, EC 2.5.1.54). Catalysed by 3-deoxy-7-phosphoheptulonate synthase: A79E_1178, A79E_2077, A79E_3478.
2) 2-Dehydro-3-deoxy-D-arabino-heptonate 7-phosphate <=> 3-Dehydroquinate. 2-Dehydro-3-deoxy-D-arabino-heptonate 7-phosphate <=> 3-Dehydroquinate + Orthophosphate (R03083, EC 4.2.3.4). Catalysed by 3-dehydroquinate synthase: A79E_0351.
3) 3-Dehydroquinate <=> 3-Dehydroshikimate. 3-Dehydroquinate <=> 3-Dehydroshikimate + H2O (R03084, EC 4.2.1.10). Catalysed by 3-dehydroquinate dehydratase I: A79E_4228; 3-dehydroquinate dehydratase II: A79E_0449.
4) 3-Dehydroshikimate <=> Shikimate. Shikimate + NADP+ <=> 3-Dehydroshikimate + NADPH + H+ (R02413, EC 1.1.1.25). Catalysed by shikimate dehydrogenase: A79E_0429.
5) Shikimate <=> Shikimate 3-phosphate. ATP + Shikimate <=> ADP + Shikimate 3-phosphate (R02412, EC 2.7.1.71). Catalysed by shikimate kinase: A79E_0350, A79E_3953.
6) Shikimate 3-phosphate <=> 5-O-(1-Carboxyvinyl)-3-phosphoshikimate. Phosphoenolpyruvate + Shikimate 3-phosphate <=> Orthophosphate + 5-O-(1-Carboxyvinyl)-3-phosphoshikimate (R03460, EC 2.5.1.19). Catalysed by 3-phosphoshikimate 1-carboxyvinyltransferase: A79E_3302.
7) 5-O-(1-Carboxyvinyl)-3-phosphoshikimate <=> Chorismate. 5-O-(1-Carboxyvinyl)-3-phosphoshikimate <=> Chorismate + Orthophosphate (R01714, EC 4.2.3.5). Catalysed by chorismate synthase: A79E_1381.

## Pyridoxal phosphate biosynthesis, erythrose-4P => pyridoxal-P (module M00124, complete in this genome)
1) D-Erythrose 4-phosphate <=> 4-Phospho-D-erythronate. D-Erythrose 4-phosphate + NAD+ + H2O <=> 4-Phospho-D-erythronate + NADH + H+ (R01825, EC 1.2.1.72). Catalysed by D-erythrose 4-phosphate dehydrogenase: A79E_0750.
2) 4-Phospho-D-erythronate <=> 2-Oxo-3-hydroxy-4-phosphobutanoate. 4-Phospho-D-erythronate + NAD+ <=> 2-Oxo-3-hydroxy-4-phosphobutanoate + NADH + H+ (R04210, EC 1.1.1.290). Catalysed by erythronate-4-phosphate dehydrogenase: A79E_1390.
3) 2-Oxo-3-hydroxy-4-phosphobutanoate <=> O-Phospho-4-hydroxy-L-threonine. O-Phospho-4-hydroxy-L-threonine + 2-Oxoglutarate <=> 2-Oxo-3-hydroxy-4-phosphobutanoate + L-Glutamate (R05085, EC 2.6.1.52). Catalysed by phosphoserine aminotransferase: A79E_3303.
4) O-Phospho-4-hydroxy-L-threonine <=> 2-Amino-3-oxo-4-phosphonooxybutyrate. O-Phospho-4-hydroxy-L-threonine + NAD+ <=> 2-Amino-3-oxo-4-phosphonooxybutyrate + NADH + H+ (R05681, EC 1.1.1.262). Catalysed by 4-hydroxythreonine-4-phosphate dehydrogenase: A79E_4252.
5) 2-Amino-3-oxo-4-phosphonooxybutyrate <=> 3-Amino-2-oxopropyl phosphate. 2-Amino-3-oxo-4-phosphonooxybutyrate <=> 3-Amino-2-oxopropyl phosphate + CO2 (R07406, EC 1.1.1.262). Catalysed by 4-hydroxythreonine-4-phosphate dehydrogenase: A79E_4252.
6) 3-Amino-2-oxopropyl phosphate <=> Pyridoxine phosphate. 3-Amino-2-oxopropyl phosphate + 1-Deoxy-D-xylulose 5-phosphate <=> Pyridoxine phosphate + Orthophosphate + 2 H2O (R05838, EC 2.6.99.2). Catalysed by pyridoxine 5-phosphate synthase: A79E_1213.
7) Pyridoxine phosphate <=> Pyridoxal phosphate. Pyridoxine phosphate + Oxygen <=> Hydrogen peroxide + Pyridoxal phosphate (R00278, EC 1.4.3.5). Catalysed by pyridoxamine 5'-phosphate oxidase: A79E_2272.

## Lysine degradation, bacteria, L-lysine => succinate (module M00956, complete in this genome)
1) L-Lysine <=> Cadaverine. L-Lysine <=> Cadaverine + CO2 (R00462, EC 4.1.1.18). Catalysed by lysine decarboxylase: A79E_3758, A79E_4091.
2) Cadaverine <=> 5-Aminopentanal. Cadaverine + 2-Oxoglutarate <=> 5-Aminopentanal + L-Glutamate (R12214, EC 2.6.1.82). Catalysed by putrescine aminotransferase: A79E_0616.
3) 5-Aminopentanal <=> 5-Aminopentanoate. 5-Aminopentanal + NAD+ + H2O <=> 5-Aminopentanoate + NADH + H+ (R12215, EC 1.2.1.19). Catalysed by aminobutyraldehyde dehydrogenase: A79E_2324.
